# Cardiolipin Biosynthesis CL(i-12:0/15:0/17:0/22:0) (SMP0232349)

Organism: Homo sapiens
Category: Metabolite Pathway / Metabolic

## Summary
Cardiolipin (CL) is an important component of the inner mitochondrial membrane where it constitutes about 20% of the total lipid composition. It is essential for the optimal function of numerous enzymes that are involved in mitochondrial energy metabolism (Wikipedia). Cardiolipin biosynthesis occurs mainly in the mitochondria, but there also exists an alternative synthesis route for CDP-diacylglycerol that takes place in the endoplasmic reticulum. This second route may supplement this pathway. All membrane-localized enzymes are coloured dark green in the image. First, dihydroxyacetone phosphate (or glycerone phosphate) from glycolysis is used by the cytosolic enzyme glycerol-3-phosphate dehydrogenase [NAD(+)] to synthesize sn-glycerol 3-phosphate. Second, the mitochondrial outer membrane enzyme glycerol-3-phosphate acyltransferase esterifies an acyl-group to the sn-1 position of sn-glycerol 3-phosphate to form 1-acyl-sn-glycerol 3-phosphate (lysophosphatidic acid or LPA). Third, the enzyme 1-acyl-sn-glycerol-3-phosphate acyltransferase converts LPA into phosphatidic acid (PA or 1,2-diacyl-sn-glycerol 3-phosphate) by esterifying an acyl-group to the sn-2 position of the glycerol backbone. PA is then transferred to the inner mitochondrial membrane to continue cardiolipin synthesis. Fourth, magnesium-dependent phosphatidate cytidylyltransferase catalyzes the conversion of PA into CDP-diacylglycerol. Fifth, CDP-diacylglycerol--glycerol-3-phosphate 3-phosphatidyltransferase synthesizes phosphatidylglycerophosphate (PGP). Sixth, phosphatidylglycerophosphatase and protein-tyrosine phosphatase dephosphorylates PGP to form phosphatidylglycerol (PG). Last, cardiolipin synthase catalyzes the synthesis of cardiolipin by transferring a phosphatidyl group from a second CDP-diacylglycerol to PG. It requires a divalent metal cation cofactor.

## Reactions among these elements
1. Dihydroxyacetone phosphate + NADH => Glycerol 3-phosphate + NAD; catalysed by Glycerol-3-phosphate dehydrogenase [NAD(+)], cytoplasmic (GPD1)
2. Isododecanoyl-CoA + Glycerol 3-phosphate => Coenzyme A + LysoPA(i-12:0/0:0); catalysed by Glycerol-3-phosphate acyltransferase (GPAM)

## Proteins
Glycerol-3-phosphate dehydrogenase [NAD(+)], cytoplasmic (GPD1, P21695); 1-Acyl-sn-glycerol-3-phosphate acyltransferase epsilon (AGPAT5, Q9NUQ2); Phosphatidate cytidylyltransferase 2 (CDS2, O95674); CDP-diacylglycerol--glycerol-3-phosphate 3-phosphatidyltransferase, mitochondrial (PGS1, Q32NB8); Phosphatidylglycerophosphatase and protein-tyrosine phosphatase 1 (PTPMT1, Q8WUK0); Cardiolipin synthase (CRLS1, Q9UJA2); Glycerol-3-phosphate acyltransferase

## Genes in the diagram
GPAM

## Metabolites
Coenzyme A; Cytidine monophosphate; Cytidine triphosphate; Dihydroxyacetone phosphate; Glycerol 3-phosphate; Hydrogen Ion; Isododecanoyl-CoA; LysoPA(i-12:0/0:0); NAD; NADH; Pentadecanoyl-CoA; PG(16:0/16:0); Phosphate; Pyrophosphate; Water

## References
PMID 16678169, PMID 21173190, PMID 22409430, PMID 18238778, PMID 24549054, PMID 7772607, PMID 14702039, PMID 17974005